KBase model GCF_001318345.1, a genome-scale metabolic model of Bacteroides cellulosilyticus: subsystems with one or two reactions
The model file names no subsystems; reactions are grouped by the subsystem or pathway that their identifiers have in BiGG, VMH, KEGG or MetaCyc, so a group may be only a fragment of its pathway.

- H2O + ATP + GTP + Sulfate ⇌ Phosphate + PPi + GDP + H+ + APS in the cytosol. Sulfate adenyltransferase, encoded by BcellWH2_RS04280 and BcellWH2_RS04275.
- H2S2O3 + O-Acetyl-L-serine + trdrd → Acetate + H+ + Sulfite + L-Cysteine + trdox in the cytosol. O3-acetyl-L-serine:thiosulfate 2-amino-2-carboxyethyltransferase (reducing, L-cysteine-forming) (EC 2.5.1.47, 2.5.1.49), encoded by BcellWH2_RS07045 and BcellWH2_RS14220.
Subsystem: Cysteine Metabolism

- D-Arabinose5-phosphate ⇌ D-Ribulose5-phosphate in the cytosol. D-arabinose-5-phosphate aldose-ketose-isomerase (EC 5.3.1.13), encoded by BcellWH2_RS12465.
Subsystem: superpathway of (Kdo)2-lipid A biosynthesis

- ATP + Acetate ⇌ ADP + Acetylphosphate in the cytosol. ATP:acetate phosphotransferase (EC 2.7.2.1, 2.7.2.15), encoded by BcellWH2_RS10535.
- Phosphate + Acetyl-CoA ⇌ CoA + Acetylphosphate in the cytosol. acetyl-CoA:phosphate acetyltransferase (EC 2.3.1.8), encoded by BcellWH2_RS10540.
Subsystem: Taurine and hypotaurine metabolism

- Acetyl-CoA + Spermidine → CoA + H+ + N1-Acetylspermidine in the cytosol. Spermidine acetyltransferase (EC 2.3.1.57), encoded by BcellWH2_RS02195.
Subsystem: spermine and spermidine degradation I

- H2O [cytosol] → H2O [extracellular space]. H2Ot5, no gene assigned.
- L-Lysine [cytosol] + H+ [extracellular space] ⇌ L-Lysine [extracellular space] + H+ [cytosol]. L-lysine transport out via proton antiport reversible, encoded by BcellWH2_RS06305.
Subsystem: Transport, Vacuolar

- S-Dihydroorotate + Menaquinone 8 → Orotate + Menaquinol 8 in the cytosol. dihydroorotic acid (menaquinone-8) (EC 1.3.3.1), encoded by BcellWH2_RS26010 and BcellWH2_RS26015.
Subsystem: Purine and Pyrimidine Biosynthesis

- UDP-N-acetyl-D-mannosamine + Undecaprenyl diphospho N-acetyl-glucosamine ⇌ UDP + N-Acetyl-beta-D-mannosaminyl-1,4-N-acetyl-D- glucosaminyldiphosphoundecaprenol in the cytosol. UDP-N-acetyl-D-mannosamine:N-acetyl-beta-D-glucosaminyldiphosphoundecaprenol beta-1,4-N-acetylmannosaminyltransferase (EC 2.4.1.187), encoded by BcellWH2_RS03360.
Subsystem: poly(ribitol phosphate) wall teichoic acid biosynthesis I (B. subtilis)

- Pyruvate + Ciliatine ⇌ L-Alanine + Phosphonoacetaldehyde in the cytosol. (2-Aminoethyl)phosphonate:pyruvate aminotransferase (EC 2.6.1.37), encoded by BcellWH2_RS26130.
- H2O + Phosphonoacetaldehyde → Phosphate + H+ + Acetaldehyde in the cytosol. 2-Phosphonoacetaldehyde phosphonohydrolase (EC 3.11.1.1), encoded by BcellWH2_RS26135.
Subsystem: Phosphonate and phosphinate metabolism

- Sedoheptulose 1,7-bisphosphate ⇌ Glycerone-phosphate + D-Erythrose4-phosphate in the cytosol. Sedoheptulose 1,7-bisphosphate D-glyceraldehyde-3-phosphate-lyase (EC 4.1.2.-, 4.1.2.13), encoded by BcellWH2_RS21295 or BcellWH2_RS23015.
- D-fructose-6-phosphate + Glyceraldehyde3-phosphate ⇌ D-Xylulose5-phosphate + D-Erythrose4-phosphate in the cytosol. D-Fructose 6-phosphate:D-glyceraldehyde-3-phosphate glycolaldehyde transferase (EC 2.2.1.1), encoded by BcellWH2_RS04480.
Subsystem: Carbon fixation in photosynthetic organisms

- ATP + NH3 + Undecaprenyl-diphospho-N-acetylmuramoyl-(N-acetylglucosamine)-L-alanyl-D-glutamyl-L-lysyl-D-alanyl-D-alanine → ADP + Phosphate + H+ + Undecaprenyl-diphospho-N-acetylmuramoyl-(N-acetylglucosamine)-L-alanyl-D-glutaminyl-L-lysyl-D-alanyl-D-alanine in the cytosol. Undecaprenyl-diphospho-N-acetylmuramoyl-(N-acetylglucosamine)- (EC 6.3.1.2), encoded by BcellWH2_RS23065.
Subsystem: Peptidoglycan Metabolism

- H+ [extracellular space] + Uridine [extracellular space] ⇌ H+ [cytosol] + Uridine [cytosol]. Uridine permease, encoded by BcellWH2_RS21025.
Subsystem: Transport, periplasmatic

- ATP + Lipoate ⇌ PPi + Lipoyl-AMP in the cytosol. ATP:lipoate adenylyltransferase (EC 2.7.7.63), encoded by BcellWH2_RS17355.
Subsystem: Lipoic acid metabolism

- 2 H+ + 2 O2- → O2 + H2O2 in the cytosol. Superoxide:superoxide oxidoreductase (EC 1.15.1.1), encoded by BcellWH2_RS02295.
Subsystem: superoxide radicals degradation

- H2O + GTP → Formate + H+ + 7,8-Dihydroneopterin 3'-triphosphate in the cytosol. GTP 7,8-8,9-dihydrolase (EC 3.5.4.16), encoded by BcellWH2_RS08475.
- 1-4-Dihydroxy-2-naphthoate + Farnesylfarnesylgeraniol → CO2 + PPi + 2-Demethylmenaquinol 8 in the cytosol. 1,4-dihydroxy-2-naphthoate octaprenyltransferase (EC 2.5.1.74), no gene assigned.
Subsystem: superpathway of chorismate metabolism

- H2O + Choline sulfate → Sulfate + H+ + Choline in the cytosol. Choline sulfate sulfohydrolase (EC 3.1.6.6), encoded by BcellWH2_RS17670 and BcellWH2_RS11275 and BcellWH2_RS17680 and BcellWH2_RS12080 and BcellWH2_RS08440 and BcellWH2_RS17685.
Subsystem: choline-O-sulfate degradation

- 2-Oxo-6-aminocaproate → H2O + H+ + delta1-Piperideine-2-carboxylate in the cytosol. 6-Amino-2-oxohexanoate cyclation, no gene assigned.
- L-Lysine ⇌ L-beta-Lysine in the cytosol. L-Lysine 2,3-aminomutase (EC 5.4.3.2), encoded by BcellWH2_RS22025.
Subsystem: Lysine degradation

- H+ + H2CO3 ⇌ H2O + CO2 in the cytosol. carbonate hydro-lyase (carbon-dioxide-forming) (EC 4.2.1.1), encoded by BcellWH2_RS07185.
- 2 H2O + NH3 + 6 Cytochrome c3+ ⇌ 8 H+ + Nitrite + 6 Cytochrome c2+ in the cytosol. ammonia:ferricytochrome-c oxidoreductase (EC 1.7.2.2), encoded by BcellWH2_RS23585.
Subsystem: Nitrogen metabolism

- Fumarate + Menaquinol 8 ⇌ Succinate + Menaquinone 8 in the cytosol. fumarate reductase (EC 1.3.99.1), encoded by BcellWH2_RS14495 or (BcellWH2_RS14495 and BcellWH2_RS14490).
- Fumarate + 2-Demethylmenaquinol 8 ⇌ Succinate + 2-Demethylmenaquinone 8 in the cytosol. fumarate reductase (EC 1.3.99.1), encoded by BcellWH2_RS14495 or (BcellWH2_RS14495 and BcellWH2_RS14490).
Subsystem: Citric Acid Cycle

- NADH [cytosol] + 4.5 H+ [cytosol] + Ubiquinone-8 [cytosol] ⇌ NAD [cytosol] + 3.5 H+ [extracellular space] + Ubiquinol-8 [cytosol]. NADH dehydrogenase (ubiquinone-8 & 3.5 protons) (EC 1.6.5.3), encoded by BcellWH2_RS19500 and BcellWH2_RS19520 and BcellWH2_RS19530 and BcellWH2_RS19525 and BcellWH2_RS19540 and BcellWH2_RS19505 and BcellWH2_RS19535 and BcellWH2_RS19515 and BcellWH2_RS19510 and BcellWH2_RS19495.
Subsystem: Oxidoreduction of electron transfer metabolites

- Isopentenyldiphosphate + Farnesyldiphosphate → PPi + H+ + trans,trans,cis-Geranylgeranyl diphosphate in the cytosol. Farnesyl diphosphate:Isopentenyl diphosphate farnesyl cistransferase (EC 2.5.1.-), encoded by BcellWH2_RS10330 and BcellWH2_RS12925.
Subsystem: rubber biosynthesis

- H2O + L-Tryptophan → NH3 + Pyruvate + indol in the cytosol. L-tryptophan indole-lyase (deaminating; pyruvate-forming) (EC 4.1.99.1), encoded by BcellWH2_RS05040.
Subsystem: Tryptophan metabolism

- H2O + Cys-Gly ⇌ Glycine + L-Cysteine in the cytosol. L-cysteinylglycine dipeptidase (EC 3.4.11.1, 3.4.11.2, 3.4.11.23), encoded by (BcellWH2_RS02470 and BcellWH2_RS16615) or (BcellWH2_RS19340 and BcellWH2_RS05840).
- L-Glutamate + Cys-Gly → H2O + GSH in the cytosol. glutathione gamma-glutamylaminopeptidase (EC 2.3.2.2, 3.4.19.13), no gene assigned.
Subsystem: Glutathione metabolism

- NAD + 6-Phospho-D-gluconate ⇌ NADH + CO2 + D-Ribulose5-phosphate in the cytosol. rxn11040 (EC 1.1.1.343, 1.1.1.44), encoded by BcellWH2_RS03240.
Subsystem: heterolactic fermentation

- ADP [cytosol] + Phosphate [cytosol] + 4 H+ [extracellular space] ⇌ H2O [cytosol] + ATP [cytosol] + 3 H+ [cytosol]. F(1)-ATPase (EC 3.6.3.14, 7.1.2.2), encoded by BcellWH2_RS00420 and BcellWH2_RS00390 and BcellWH2_RS00385 and BcellWH2_RS00425 and BcellWH2_RS00395.
Subsystem: ATP biosynthesis

- L-Alanine ⇌ D-Alanine in the cytosol. alanine racemase (EC 5.1.1.1), encoded by BcellWH2_RS19585.
- ATP + 2 D-Alanine → ADP + Phosphate + H+ + Ala-Ala in the cytosol. D-AlanineD-Alanine ligase (ADP-forming) (EC 6.3.2.4), no gene assigned.
Subsystem: D-Alanine metabolism

- D-Lactate + Ubiquinone-8 → Pyruvate + Ubiquinol-8 in the cytosol. D-lactate dehydrogenase (EC 1.1.-.-, 1.1.2.4, 1.1.5.-), encoded by BcellWH2_RS23320.
Subsystem: superpathway of methylglyoxal degradation

- NADH + H+ + Ubiquinone-8 → NAD + Ubiquinol-8 in the cytosol. dihydronicotinamide adenine dinucleotide-coenzyme Q reductase (EC 1.6.5.2, 1.6.5.3, 1.6.5.9), encoded by BcellWH2_RS24800 and BcellWH2_RS26490.
- Succinate + Ubiquinone-8 ⇌ Fumarate + Ubiquinol-8 in the cytosol. fumarate reductase complex (i.e. FRD, involved in anaerobic respiration, repressed in aerobic respiration) (EC 1.3.5.1, 1.3.99.1), encoded by BcellWH2_RS14495 or (BcellWH2_RS14495 and BcellWH2_RS14490).
Subsystem: aerobic respiration I (cytochrome c)

- NAD + CoA + ACTN ⇌ NADH + Acetyl-CoA + H+ + Acetaldehyde in the cytosol. acetyl-CoA:acetoin O-acetyltransferase (EC 2.3.1.190), encoded by BcellWH2_RS17365 and BcellWH2_RS17350 and BcellWH2_RS17360.
Subsystem: acetoin degradation

- UDP-N-acetylglucosamine + Undecaprenylphosphate ⇌ UMP + Undecaprenyl diphospho N-acetyl-glucosamine in the cytosol. UDP-N-acetyl-D-glucosamine:undecaprenyl-phosphate N-acetyl-D-glucosamine phosphotransferase (EC 2.7.8.33), encoded by BcellWH2_RS06810 and BcellWH2_RS24145 and BcellWH2_RS03350 and BcellWH2_RS00985 and BcellWH2_RS04650.
Subsystem: enterobacterial common antigen biosynthesis

- H+ + 4-Carboxymuconolactone → CO2 + 3-oxoadipate-enol-lactone in the cytosol. 4-Carboxymuconolactone carboxy-lyase (EC 4.1.1.44), encoded by BcellWH2_RS10590.
Subsystem: Benzoate degradation

- Homocysteine + S-Methyl-L-methionine ⇌ 2 L-Methionine + H+ in the cytosol. S-methylmethionine homocysteine transmethylase (EC 2.1.1.10), encoded by BcellWH2_RS24345.
Subsystem: L-methionine salvage from L-homocysteine

- Phosphate [extracellular space] + 3 Na+ [extracellular space] ⇌ Phosphate [cytosol] + 3 Na+ [cytosol]. phosphate transport in/out via three Na+ symporter (EC 2.A.58.-.-), encoded by BcellWH2_RS15820.
- Ca2+ [extracellular space] + H+ [cytosol] → Ca2+ [cytosol] + H+ [extracellular space]. calcium transport in/out via proton antiporter (EC 2.A.19.-.-), no gene assigned.
Subsystem: Transport, extracellular

- L-Aspartate + H+ → CO2 + beta-Alanine in the cytosol. L-aspartate 1-carboxy-lyase (beta-alanine-forming) (EC 4.1.1.11, 4.1.1.15), encoded by BcellWH2_RS20615.
- ATP + beta-Alanine + Pantoate → PPi + AMP + 2 H+ + PAN in the cytosol. (R)-Pantoate:beta-alanine ligase (AMP-forming) (EC 6.3.2.1), encoded by BcellWH2_RS20610.
Subsystem: beta-Alanine metabolism

- ATP + CoA + ocdca → PPi + AMP + H+ + strcoa in the cytosol. acyl-coenzyme A ligase (EC 6.2.1.3), encoded by BcellWH2_RS03260 and BcellWH2_RS07800 and BcellWH2_RS25815 and BcellWH2_RS08595 and BcellWH2_RS11135 and BcellWH2_RS15330 and BcellWH2_RS21215 and BcellWH2_RS02600.
- ATP + CoA + Myristic acid → PPi + AMP + H+ + Myristoyl-CoA in the cytosol. acyl-coenzyme A ligase (EC 6.2.1.3), encoded by BcellWH2_RS03260 and BcellWH2_RS07800 and BcellWH2_RS25815 and BcellWH2_RS08595 and BcellWH2_RS11135 and BcellWH2_RS15330 and BcellWH2_RS21215 and BcellWH2_RS02600.
Subsystem: long-chain fatty acid activation

- CO2 + H+ + Succinyl-CoA + Reducedferredoxin ⇌ CoA + 2-Oxoglutarate + Oxidizedferredoxin in the cytosol. 2-oxoglutarate synthase (rev) (EC 1.2.7.3), encoded by (BcellWH2_RS15460 and BcellWH2_RS04505) or BcellWH2_RS04515 or (BcellWH2_RS04510 and BcellWH2_RS15455) or BcellWH2_RS04500.
Subsystem: Central Metabolism

- Fumarate + FADH2 → FAD + Succinate + H+ in the cytosol. Succinate:(acceptor) oxidoreductase (EC 1.3.99.1), encoded by BcellWH2_RS14495 and BcellWH2_RS14490.
Subsystem: Carbon fixation pathways in prokaryotes

- H+ [extracellular space] + K+ [cytosol] ⇌ H+ [cytosol] + K+ [extracellular space]. potassium transport out via proton antiport (EC 2.A.37.-.-), encoded by (BcellWH2_RS22670 and BcellWH2_RS19550) or (BcellWH2_RS22675 and BcellWH2_RS19555).
Subsystem: Channel-type facilitator

- AMP + Triphosphate ⇌ ADP + PPi in the cytosol. adenylate kinase (Inorganic triphosphate), encoded by BcellWH2_RS20100.
Subsystem: Nucleotide Metabolism

- H2O + 4-Nitrophenyl phosphate → Phosphate + PNP in the cytosol. 4-Nitrophenyl phosphate phosphohydrolase (EC 3.1.3.1, 3.1.3.2, 3.1.3.41), encoded by BcellWH2_RS10530 and BcellWH2_RS08820 and BcellWH2_RS21580.
Subsystem: Aminobenzoate degradation

- S-Dihydroorotate + Ubiquinone-8 → Orotate + Ubiquinol-8 in the cytosol. (S)-dihydroorotate:quinone oxidoreductase (EC 1.3.3.1, 1.3.5.2), encoded by BcellWH2_RS26010 and BcellWH2_RS26015.
Subsystem: superpathway of histidine, purine, and pyrimidine biosynthesis

- K+ [extracellular space] ⇌ K+ [cytosol]. Potassium uptake (EC 1.A.1.-.-), encoded by BcellWH2_RS17515.
Subsystem: Transport, Outer Membrane Porin

- ATP + Sedoheptulose7-phosphate ⇌ ADP + H+ + Sedoheptulose 1,7-bisphosphate in the cytosol. ATP:Sedoheptulose 7-phosphate 1-phosphotransferase (EC 2.7.1.11), encoded by BcellWH2_RS11950 and BcellWH2_RS07420.
Subsystem: sedoheptulose bisphosphate bypass

- ATP + Formate + GAR → ADP + Phosphate + H+ + N-Formyl-GAR in the cytosol. glycinamide ribonucleotide transformylase (EC 2.1.2.-), encoded by BcellWH2_RS00455.
Subsystem: superpathway of purine nucleotides de novo biosynthesis II

- NADP + D-glucose-6-phosphate ⇌ NADPH + H+ + 6-phospho-D-glucono-1-5-lactone in the cytosol. D-glucose-6-phosphate:NADP+ 1-oxidoreductase (EC 1.1.1.363, 1.1.1.49), encoded by BcellWH2_RS03235.
Subsystem: pentose phosphate pathway (oxidative branch) I

- ATP + CoA + octadecenoate → PPi + AMP + Octadecenoyl-CoA in the cytosol. fatty-acid--CoA ligase (octadecenoate), encoded by BcellWH2_RS03260 and BcellWH2_RS07800 and BcellWH2_RS25815 and BcellWH2_RS08595 and BcellWH2_RS11135 and BcellWH2_RS15330 and BcellWH2_RS21215 and BcellWH2_RS02600.
Subsystem: Fatty acid activation

- 2-Oxoglutarate + L-Phenylalanine ⇌ L-Glutamate + Phenylpyruvate in the cytosol. L-Phenylalanine:2-oxoglutarate aminotransferase (EC 2.6.1.1, 2.6.1.5, 2.6.1.57), encoded by BcellWH2_RS08455 or BcellWH2_RS05145.
Subsystem: Phenylalanine metabolism

- 3 H+ + kdo2-lipid a + ADP-L-glycero-D-manno-heptose → ADP + heptosyl-kdo2-lipidA in the cytosol. heptosyltransferase I (LPS core synthesis) (EC 2.4.-.-), no gene assigned.
- ADP-L-glycero-D-manno-heptose + heptosyl-kdo2-lipidA → ADP + heptosyl-heptosyl-kdo2-lipidA in the cytosol. heptosyltransferase II (LPS core synthesis) (EC 2.-.-.-), no gene assigned.
Subsystem: Lipid A-core biosynthesis (E. coli K-12)

- 12 NADPH + Acetyl-CoA + 17 H+ + 6 Malonyl-CoA → 5 H2O + 12 NADP + 7 CoA + 6 CO2 + Myristic acid in the cytosol. b-ketoacyl synthetase (n-C14:0), no gene assigned.
Subsystem: Lipids

- Isopentenyldiphosphate + all-trans-Hexaprenyl diphosphate → PPi + H+ + all-trans-Heptaprenyl diphosphate in the cytosol. trans-hexaprenyltranstransferase (EC 2.5.1.-, 2.5.1.30), no gene assigned.
Subsystem: Teichoic acid biosynthesis

- Pyruvate + L-Aspartate4-semialdehyde → 2 H2O + H+ + Dihydrodipicolinate in the cytosol. L-Aspartate-4-semialdehyde hydro-lyase (adding pyruvate and cyclizing) (EC 4.2.1.52), no gene assigned.
Subsystem: L-lysine biosynthesis I

- H2O + NADP + p-Hydroxybenzaldehyde → NADPH + 2 H+ + 4-Hydroxybenzoate in the cytosol. 4-Hydroxybenzaldehyde:NADP+ oxidoreductase (EC 1.2.1.7), no gene assigned.
Subsystem: Toluene degradation

- NAD + CoA + 4MOP → NADH + CO2 + Isovaleryl-CoA in the cytosol. 4-methyl-2-oxopentanoate:NAD+ oxidoreductase (CoA-mehtylpropanoylating) (EC 1.2.1.25), no gene assigned.
Subsystem: L-leucine degradation I

- NAD + CoA + 3MOP → NADH + CO2 + 2-Methylbutyryl-CoA in the cytosol. (S)-3-methyl-2-oxopentanoate:NAD+ 2-oxidoreductase (CoA-methylbutanoylating) (EC 1.2.1.-, 1.2.1.25), no gene assigned.
Subsystem: L-isoleucine degradation I

- NAD + 2-Isopropylmalate → NADH + CO2 + 4MOP in the cytosol. 3-isopropylmalate dehydrogenase, no gene assigned.
Subsystem: Valine, leucine, and isoleucine metabolism

- 16 NADPH + 15 H+ + Acetoacetyl-ACP + 7 Malonyl-acyl-carrierprotein- → 8 H2O + 16 NADP + 7 CO2 + 7 ACP + Octadecanoyl-ACP in the cytosol. Fatty acid biosynthesis (n-C18:0), no gene assigned.
Subsystem: Fatty acid synthesis